# Triacylglycerol Degradation TG(16:0/18:1(9Z)/18:3(9Z,12Z,15Z)) (SMP0012498, PW013361)

Organism: Arabidopsis thaliana
Category: Metabolite Pathway / Metabolic

## Summary
In higher plants, the primary seed storage reserve is triacylglycerol rather than carbohydrates. Thus, triacylglycerol degradation is an important pathway from which plants obtain energy for growth. First, triacylglycerol lipase, an enzyme localized to the oil body (storage vacuole) membrane, catalyzes the conversion of a triglyceride into a 1,2-diglyceride. Second, the predicted enzyme diglyceride lipase (coloured orange in the image) is theorized to catalyze the conversion of a 1,2-diglyceride iinto a 2-acylglycerol. Third, a 2-acylglycerol is spontaneously converted into a 1-monoglyceride. Fourth, acylhydrolase catalyzes the conversion of a 1-monoglyceride into glycerol. Fifth, glycerol kinase catalyzes the conversion of glycerol into glycerol 3-phosphate. Sixth, glycerol-3-phosphate dehydrogenase (coloured dark green in the image), localized to the mitochondrial inner membrane, catalyzes the conversion of glycerol 3-phosphate into glycerone phosphate.

## Proteins
glycerol kinase (NHO1, Q9M8L4); acylhydrolase (DSEL, O49523); glycerol 3-phosphate transporter (?, Z0Z000); glycerol-3-phosphate dehydrogenase (SDP6, Q9SS48); diglyceride lipase (?, Z0Z000); triacylglycerol lipase (SDP1, Q9LZA6)

## Metabolites
Adenosine diphosphate; Adenosine triphosphate; Alpha-Linolenic acid; DG(16:0/18:1(9Z)/0:0); Glycerol; Glycerol 3-phosphate; Glycerone phosphate; Hydrogen Ion; MG(0:0/18:1(9Z)/0:0); MG(18:1(9Z)/0:0/0:0); Oleic acid; Palmitic acid; TG(16:0/18:1(9Z)/18:3(9Z,12Z,15Z)); Water; an electron-transfer quinone; electron-transfer quinol

## Steps
1. Water + TG(16:0/18:1(9Z)/18:3(9Z,12Z,15Z)) => DG(16:0/18:1(9Z)/0:0) + Alpha-Linolenic acid + Hydrogen Ion; catalyst: triacylglycerol lipase (SDP1); EC 3.1.1.3
2. Water + DG(16:0/18:1(9Z)/0:0) => Palmitic acid + MG(0:0/18:1(9Z)/0:0) + Hydrogen Ion; catalyst: diglyceride lipase (?); EC 3.1.1.34/3.1.1.79
3. MG(0:0/18:1(9Z)/0:0) => MG(18:1(9Z)/0:0/0:0); spontaneous
4. Water + MG(18:1(9Z)/0:0/0:0) => Glycerol + Oleic acid + Hydrogen Ion; catalyst: acylhydrolase (DSEL); EC 3.1.1.23
5. Glycerol + Adenosine triphosphate <=> Adenosine diphosphate + Hydrogen Ion + Glycerol 3-phosphate; catalyst: glycerol kinase (NHO1); EC 2.7.1.30
6. Transport: Glycerol 3-phosphate [Cytosol] => Glycerol 3-phosphate [Mitochondrial Inner Membrane]; transporter: glycerol 3-phosphate transporter (?)
7. Glycerol 3-phosphate + an electron-transfer quinone => Glycerone phosphate + electron-transfer quinol; catalyst: glycerol-3-phosphate dehydrogenase (SDP6); EC 1.1.5.3

## Linked pathways
diacylglycerol and triacylglycerol biosynthesis via TG(16:0/18:1(9Z)/18:3(9Z,12Z,15Z))

## References
PMID 22303259, PMID 21477884, PMID 14756771, PMID 12586344, PMID 11130712, PMID 27862469, PMID 11130713